Biosynthesis of unsaturated fatty acids in Campylobacter jejuni subsp. jejuni (strain IA3902)
Subsystem of Path2Models BMID000000142113, a genome-scale metabolic model of Campylobacter jejuni subsp. jejuni (strain IA3902). It holds 6 reactions and 6 genes.
The model assigns no subsystems; reactions are grouped by the KEGG pathway of their KEGG reaction, so a group may be only a fragment of its pathway. Arrows are two-way because the pipeline did not curate directions.

1. R07765, EC 1.3.1.93
   H(+) + NADH(2-) + (2E)-Octadecenoyl-[acp] ⇌ Octadecanoyl-[acyl-carrier protein] + NAD(+)  (intracellular)
   Genes: CJSA_1331

2. R07764, EC 4.2.1.134
   H2O + (2E)-Octadecenoyl-[acp] ⇌ 3-Hydroxyoctadecanoyl-[acp]  (intracellular)
   Genes: CJSA_0250

3. R07763, EC 1.1.1.100
   H(+) + 3-Oxostearoyl-[acp] + NADPH ⇌ 3-Hydroxyoctadecanoyl-[acp] + NADP(+)  (intracellular)
   Genes: CJSA_0407 or CJSA_0456

4. R07759, EC 1.1.1.-, 1.1.1.211, 1.1.1.330
   H(+) + 3-oxooctadecanoyl-CoA(4-) + NADPH ⇌ 3-hydroxyoctadecanoyl-CoA(4-) + NADP(+)  (intracellular)
   Genes: CJSA_0407 or CJSA_0456

5. R07762, EC 2.3.1.179, 2.3.1.199, 2.3.1.41
   CO(2) + 3-Oxostearoyl-[acp] + holo-[acyl-carrier protein] ⇌ carboxyacetyl-[acyl-carrier protein] + palmitoyl-[acyl-carrier protein]  (intracellular)
   Genes: CJSA_0414

6. Palmitoyl-CoA hydrolase, EC 3.1.2.2, 3.1.2.22
   H2O + palmitoyl-CoA ⇌ H(+) + palmitate + CoA  (intracellular)
   Genes: CJSA_0860

Genes: CJSA_1331, CJSA_0250, CJSA_0414, CJSA_0407, CJSA_0456, CJSA_0860